Pathway: Peroxisome - Bacillus sp. V3
KEGG pathway bacv04146
Organism: Bacillus sp. V3 (Prokaryotes > Bacteria > Bacilli > Bacillus)
Projected from a reference pathway through KEGG orthologs, so not all of it need apply to this organism.
Only part of this genome's gene assignments is listed here.
Class: Cellular Processes > Transport and catabolism

[Genes]
  icd (I7V34_11260): isocitrate dehydrogenase [K00031; EC 1.1.1.42]
  sodA (I7V34_09890): superoxide dismutase, Fe-Mn family [K04564; EC 1.15.1.1]
